Pentose phosphate pathway in Helicobacter pylori 35A
Subsystem of AGORA2 Helicobacter pylori 35A, a genome-scale metabolic model of Helicobacter pylori 35A, version 2.01. It holds 20 reactions and 17 genes.
Reactions are grouped by the subsystem they have in other AGORA2 strains.

reaction | equation | compartment | EC | gene rule | PMID
arabinose isomerase | D-Arabinose <-> D-ribulose | cytoplasm | 5.3.1.3 | - | -
D-ribulokinase (reversible) | ATP + D-ribulose <-> ADP + H+ + D-ribulose 5-phosphate(2-) | cytoplasm | 2.7.1.16, 2.7.1.47 | HMPREF4655_RS01665 or WP_000737589.1 | -
Ribulose 5-Phosphate 3-Epimerase | D-ribulose 5-phosphate(2-) <-> D-xylulose 5-phosphate(2-) | cytoplasm | 5.1.3.1 | HMPREF4655_RS00700 or WP_000861463.1 | -
D-xylulose-5-phosphate:thiamin diphosphate glycolaldehydetransferase | H+ + Thiamine diphosphate + D-xylulose 5-phosphate(2-) <-> alpha,beta-Dihydroxyethyl-ThDP + Glyceraldehyde 3-phosphate | cytoplasm | - | WP_041201217.1 | -
Transaldolase | Glyceraldehyde 3-phosphate + Sedoheptulose 7-phosphate <-> D-Erythrose 4-phosphate + D-Fructose 6-phosphate | cytoplasm | 2.2.1.2 | 585535.5.94_41.peg | -
Sedoheptulose 1,7-bisphosphate D-glyceraldehyde-3-phosphate-lyase | Sedoheptulose 1,7-bisphosphate <-> Dihydroxyacetone phosphate + D-Erythrose 4-phosphate | cytoplasm | 4.1.2.13 | HMPREF4655_RS01990 | -
Transketolase | D-Erythrose 4-phosphate + D-xylulose 5-phosphate(2-) <-> D-Fructose 6-phosphate + Glyceraldehyde 3-phosphate | cytoplasm | 2.2.1.1 | 585535.5.610_42.peg | -
Transketolase | alpha-D-Ribose 5-phosphate + D-xylulose 5-phosphate(2-) <-> Glyceraldehyde 3-phosphate + Sedoheptulose 7-phosphate | cytoplasm | 2.2.1.1 | 585535.5.610_42.peg | -
Ribose-5-Phosphate Isomerase | alpha-D-Ribose 5-phosphate <-> D-ribulose 5-phosphate(2-) | cytoplasm | 5.3.1.6 | 585535.5.1043_40.peg | -
beta-D-Glucose-6-phosphateNADP+ 1-oxoreductase | beta-D-glucose 6-phosphate + NADP+ <-> 6-phospho-D-glucono-1,5-lactone + H+ + NADPH | cytoplasm | 1.1.1.49 | 585535.5.1312_46.peg | -
Glucose 6-Phosphate Dehydrogenase | D-Glucose 6-phosphate + NADP+ <-> 6-phospho-D-glucono-1,5-lactone + H+ + NADPH | cytoplasm | 1.1.1.363, 1.1.1.49 | 585535.5.1312_46.peg | -
6-Phosphogluconolactonase | 6-phospho-D-glucono-1,5-lactone + H2O -> 6-Phospho-D-gluconate + H+ | cytoplasm | 3.1.1.31 | 585535.5.1313_31.peg | -
6-phosphogluconate dehydratase | 6-Phospho-D-gluconate -> 2-Dehydro-3-deoxy-D-gluconate 6-phosphate + H2O | cytoplasm | 4.2.1.12 | 585535.5.1311_2.peg | -
2-dehydro-3-deoxy-phosphogluconate aldolase | 2-Dehydro-3-deoxy-D-gluconate 6-phosphate -> Glyceraldehyde 3-phosphate + Pyruvate | cytoplasm | 4.1.2.14 | - | -
Glucose dehydrogenase (ubiquinone-8 as acceptor), periplasmatic | D-glucose [periplasm] + H2O [periplasm] + Ubiquinone-8 [cytoplasm] -> D-gluconate [periplasm] + H+ [periplasm] + Ubiquinol-8 [cytoplasm] | several | - | - | -
gluconokinase | ATP + D-gluconate -> 6-Phospho-D-gluconate + ADP + H+ | cytoplasm | 2.7.1.12 | - | -
ATP:Sedoheptulose 1-Phosphotransferase | Sedoheptulose + ATP <-> Sedoheptulose 1-phosphate + ADP + H+ | cytoplasm | 2.7.1.3 | WP_014534609.1 | -
Phosphopentomutase | alpha-D-Ribose 1-phosphate <-> alpha-D-Ribose 5-phosphate | cytoplasm | 5.4.2.-, 5.4.2.2, 5.4.2.7 | WP_001172220.1 or HMPREF4655_RS06670 | -
Phosphoribosylpyrophosphate Synthetase | ATP + alpha-D-Ribose 5-phosphate <-> AMP + H+ + 5-Phospho-alpha-D-ribose 1-diphosphate | cytoplasm | 2.7.6.1 | WP_001868052.1 or HMPREF4655_RS04150 | -
2-Deoxy-D-Ribose 1-Phosphate 1, 5-Phosphomutase Ec:5.4.2.7 | 2-Deoxy-D-ribose 1-phosphate <-> 2-deoxy-D-ribose 5-phosphate(2-) | cytoplasm | 5.4.2.7 | HMPREF4655_RS06670 or WP_001172220.1 | -

Genes: 585535.5.1311_2.peg, HMPREF4655_RS01990, 585535.5.1312_46.peg, WP_014534609.1, 585535.5.1313_31.peg, WP_001172220.1, HMPREF4655_RS06670, WP_001868052.1, HMPREF4655_RS04150, HMPREF4655_RS01665, WP_000737589.1, HMPREF4655_RS00700, WP_000861463.1, 585535.5.1043_40.peg, 585535.5.94_41.peg, WP_041201217.1, 585535.5.610_42.peg